Peptidoglycan biosynthesis in Lacticaseibacillus rhamnosus
Subsystem of Lactobacillus rhamnosus strain Lr044 (Tjmoutinho/Lactobacillus), a genome-scale metabolic model of Lacticaseibacillus rhamnosus. It holds 6 reactions and 7 genes.
The model file names no subsystems; reactions are grouped by the subsystem or pathway that their identifiers have in BiGG, VMH, KEGG or MetaCyc, so a group may be only a fragment of its pathway.

1. UDP-N-acetylmuramoyl-L-alanyl-D-glutamate:L-lysine gamma-ligase (ADP-forming), EC 6.3.2.7
   ATP + L-Lysine + UDP-N-acetylmuramoyl-L-alanyl-D-glutamate <=> ADP + Phosphate + H+ + UDP-N-acetylmuramoyl-L-alanyl-D-glutamyl-L-lysine  (cytosol)
   Genes: 47715__SBML_DOTbSBML_DOT__peg_._2134

2. Undecaprenyl-diphospho-N-acetylmuramoyl-(N-acetylglucosamine)-L-alanyl-gamma-D-glutamyl-L-lysyl-D-alanyl-D-alanine:ammonia ligase (ADP-forming), EC 6.3.5.-
   ATP + NH3 + Undecaprenyl-diphospho-N-acetylmuramoyl-(N-acetylglucosamine)-L-alanyl-gamma-D-glutamyl-L-lysyl-D-alanyl-D-alanine => ADP + Phosphate + H+ + Undecaprenyl-diphospho-N-acetylmuramoyl-(N-acetylglucosamine)-L-alanyl-D-isoglutaminyl-L-lysyl-D-alanyl-D-alanine  (cytosol)
   Genes: 47715__SBML_DOTbSBML_DOT__peg_._2001 or 47715__SBML_DOTbSBML_DOT__peg_._3275

3. Undecaprenyl-diphosphate phosphohydrolase, EC 3.6.1.27
   H2O + Bactoprenyl diphosphate => Phosphate + 2 H+ + Undecaprenylphosphate  (cytosol)
   Genes: 47715__SBML_DOTbSBML_DOT__peg_._1810

4. UDPMurAc(oyl-L-Ala-D-gamma-Glu-L-Lys-D-Ala-D-Ala):undecaprenyl-phosphate phospho-N-acetylmuramoyl-pentapeptide-transferase, EC 2.7.8.13
   Undecaprenylphosphate + UDPMurAc(oyl-L-Ala-D-gamma-Glu-L-Lys-D-Ala-D-Ala) <=> UMP + MurAc(oyl-L-Ala-D-gamma-Glu-L-Lys-D-Ala-D-Ala)-diphospho- undecaprenol  (cytosol)
   Genes: 47715__SBML_DOTbSBML_DOT__peg_._2932 or 47715__SBML_DOTbSBML_DOT__peg_._2933 or 47715__SBML_DOTbSBML_DOT__peg_._510

5. UDP-N-acetylmuramoyl-L-alanyl-gamma-D-glutamyl-meso-2,6-diaminopimeloyl-D-alanyl-D-alanine:undecaprenyl-phosphate phospho-N-acetylmuramoyl-pentapeptide-transferase, EC 2.7.8.13
   Undecaprenylphosphate + UDP-N-acetylmuramoyl-L-alanyl-D-glutamyl-6-carboxy-L-lysyl-D-alanyl- D-alanine <=> UMP + Undecaprenyl-diphospho-N-acetylmuramoyl-L-alanyl-D-glutamyl-meso-2-6-diaminopimeloyl-D-alanyl-D-alanine  (cytosol)
   Genes: 47715__SBML_DOTbSBML_DOT__peg_._2932 or 47715__SBML_DOTbSBML_DOT__peg_._2933 or 47715__SBML_DOTbSBML_DOT__peg_._510

6. UDP-N-acetyl-D-glucosamine:undecaprenyl-diphospho-N-acetylmuramoyl-L-alanyl-gamma-D-glutamyl-meso-2,6-diaminopimeloyl-D-alanyl-D-alanine 4-beta-N-acetylglucosaminlytransferase, EC 2.4.1.227
   UDP-N-acetylglucosamine + Undecaprenyl-diphospho-N-acetylmuramoyl-L-alanyl-D-glutamyl-meso-2-6-diaminopimeloyl-D-alanyl-D-alanine => UDP + Undecaprenyl-diphospho-N-acetylmuramoyl--N-acetylglucosamine-L-ala-D-glu-meso-2-6-diaminopimeloyl-D-ala-D-ala  (cytosol)

Genes: 47715__SBML_DOTbSBML_DOT__peg_._2932, 47715__SBML_DOTbSBML_DOT__peg_._2933, 47715__SBML_DOTbSBML_DOT__peg_._510, 47715__SBML_DOTbSBML_DOT__peg_._2134, 47715__SBML_DOTbSBML_DOT__peg_._2001, 47715__SBML_DOTbSBML_DOT__peg_._3275, 47715__SBML_DOTbSBML_DOT__peg_._1810